all_models_refined (auz107/DS_Lab): Exchange and demand reactions
Organism: Aspergillus oryzae
1 reaction.

Boundary reactions, no compartment, both ways: biomass.